Path2Models BMID000000141274: Isoquinoline alkaloid biosynthesis
Organism: Teredinibacter turnerae (strain ATCC 39867 / T7901)
3 reactions and 3 genes.
The model assigns no subsystems; reactions are grouped by the KEGG pathway of their KEGG reaction, so a group may be only a fragment of its pathway. Arrows are two-way because the pipeline did not curate directions.

1. 4-(2-Aminoethyl)-1,2-benzenediol:oxygen oxidoreductase(deaminating)(flavin-containing), EC 1.4.3.21, 1.4.3.4, 1.4.3.6, 1.4.9.2
   H2O + dopamine + dioxygen ⇌ 3,4-dihydroxyphenylacetaldehyde + NH4(+) + hydrogen peroxide  (intracellular)
   Genes: TERTU_3532

2. L-Tyrosine:oxygen oxidoreductase (deaminating), EC 1.4.3.2
   H(+) + H2O + dioxygen + L-tyrosine zwitterion ⇌ H(+) + NH4(+) + 3-(4-hydroxyphenyl)pyruvate + hydrogen peroxide  (intracellular)
   Genes: TERTU_0964 or TERTU_2871

3. L-tyrosine:2-oxoglutarate aminotransferase, EC 2.6.1.1, 2.6.1.5, 2.6.1.57, 2.6.1.9
   2-oxoglutarate + L-tyrosine zwitterion ⇌ 3-(4-hydroxyphenyl)pyruvate + L-glutamate  (intracellular)
   Genes: TERTU_2871 or TERTU_0964

Genes: TERTU_3532, TERTU_2871, TERTU_0964